Organism: Saccharomyces cerevisiae
Category: Metabolic

Description:
The biosynthesis of cardiolipin (CL) begins in the endoplasmic reticulum. Glycerone phosphate interacts with an NADPH resulting in the release of NADP and glycerol 3-phosphate. Glycerol 3-phosphate reacts with glycerol-3-phosphate O-acyltransferase resulting in the release of 1-acyl-sn-glycerol 3-phosphate (lysophosphatidic acid or LysoPA). The resulting compound reacts with an acyl-CoA via lysophosphatidate acyltransferase, resulting in the release of a phosphatidic acid (PA or 1,2-diacyl-sn-glycerol 3-phosphate). Phosphatidic acid is transported to the mitochondrial outer membrane. Once in, it gets transported into the mitochondrial inner membrane. The phosphatidic acid reacts with cytidine triphosphate through a phosphatidate cytidyltransferase resulting in the release of a CDP-diacylglycerol (CDP-DG). The resulting compound reacts with a glycerol 3-phosphate through a CDP-diacylglycerol-glycerol-3-phosphate 3-phosphatidyltransferase resulting in the release of cytidine monophosphate and phosphatidylglycerophosphate (PGP). PGP reacts with phosphatidylglycerophosphatase GEP4 resulting in the release of phosphatidylglycerol (PG). PG reacts with a CDP-DG through a cardiolipin synthase resulting in the release of CL and cytidine monophosphate. Cardiolipin remodelling begins with the removal of an acyl chain to form 1-monolysocardiolipin (1-MLCL) via the lipase Cld1p. This is followed by the enzyme Taz1p transferring an acyl chain from a phospholipid (e.g. phosphatidylcholine) to reform cardiolipin.

Reactions and transport:
1. Hydrogen Ion + Glycerone phosphate + NADPH => NADP + Glycerol 3-phosphate
2. (2E)-Hexadecenoyl-CoA + Glycerol 3-phosphate => Coenzyme A + 1-palmitoylglycerol 3-phosphate; catalyst: Glycerol-3-phosphate O-acyltransferase (GPT2, SCT1)
3. Palmityl-CoA + 1-palmitoylglycerol 3-phosphate => Coenzyme A + PA(14:1(11Z)/18:0); catalyst: oleoyl-CoA: lysophosphatidate acyltransferase (LOA1, ALE1, TGL4, SLC1, TGL5)
4. Transport: PA(14:1(11Z)/18:0) [Endoplasmic Reticulum] => PA(14:1(11Z)/18:0) [Mitochondrial Outer Membrane]; transporter: ERMES COMPLEX (MMM1, MDM12, MDM10, MDM34)
5. Transport: PA(14:1(11Z)/18:0) [Mitochondrial Outer Membrane] => PA(14:1(11Z)/18:0) [Inner Membrane]; transporter: Ups1/Mdm35p heterodimer (UPS1, MDM35)
6. Cytidine triphosphate + Hydrogen Ion + PA(14:1(11Z)/18:0) => CDP-DG(14:1(11Z)/18:0) + Pyrophosphate; catalyst: Phosphatidate cytidylyltransferase (CDS1, TAM41); EC 2.7.7.41
7. CDP-DG(14:1(11Z)/18:0) + Glycerol 3-phosphate => Cytidine monophosphate + Hydrogen Ion + PGP(14:1(11Z)/18:0); catalyst: CDP-diacylglycerol--glycerol-3-phosphate 3-phosphatidyltransferase (PGS1); EC 2.7.8.5
8. Water + PGP(14:1(11Z)/18:0) => PG(14:1(11Z)/18:0) + Phosphate; catalyst: Phosphatidylglycerophosphatase GEP4, mitochondrial (GEP4); EC 3.1.3.27
9. PG(14:1(11Z)/18:0) + CDP-DG(18:1(11Z)/20:1(13Z)) => Cytidine monophosphate + Hydrogen Ion + CL(14:1(11Z)/18:0/18:1(11Z)/20:1(13Z)); catalyst: Cardiolipin synthase (CMP-forming) (CRD1); EC 2.7.8.41
10. CL(14:1(11Z)/18:0/18:1(11Z)/20:1(13Z)) => CL(14:1(11Z)/18:0/18:1(11Z)/20:1(13Z)) (the change is not specified)
11. CL(14:1(11Z)/18:0/18:1(11Z)/20:1(13Z)) => 1-MLCL(0:0/16:0/16:0/16:0); catalyst: lipase Cldp1 (CENPK1137D_3078)
12. 1-MLCL(0:0/16:0/16:0/16:0) => 2-MLCL(16:0/16:0/16:0/0:0)
13. 2-MLCL(16:0/16:0/16:0/0:0) => 2-MLCL(16:0/16:0/16:0/0:0) (the change is not specified)
14. 2-MLCL(16:0/16:0/16:0/0:0) => CL(14:1(11Z)/18:0/18:1(11Z)/20:1(13Z)); catalyst: transacylase Taz1p (CENPK1137D_1833)

Proteins:
Glycerol-3-phosphate O-acyltransferase 2 (GPT2, P36148); Glycerol-3-phosphate O-acyltransferase 1 (SCT1, P32784); acyl-CoA:lyso-phospholipid acyltransferase (ALE1, Q08548); Probable 1-acyl-sn-glycerol-3-phosphate acyltransferase (SLC1, P33333); Lipase 4 (TGL4, P36165); Lysophosphatidic acid:oleoyl-CoA acyltransferase 1 (LOA1, Q06508); Lipase 5 (TGL5, Q12043); CDP-diacylglycerol--glycerol-3-phosphate 3-phosphatidyltransferase (PGS1, P25578); Phosphatidate cytidylyltransferase, mitochondrial (TAM41, P53230); Phosphatidylglycerophosphatase GEP4, mitochondrial (GEP4, P38812); Protein UPS1, mitochondrial (UPS1, Q05776); Mitochondrial distribution and morphology protein 34 (MDM34, P53083); Phosphatidate cytidylyltransferase (CDS1, P38221); Mitochondrial distribution and morphology protein 35 (MDM35, O60200); Maintenance of mitochondrial morphology protein 1 (MMM1, P41800); Mitochondrial distribution and morphology protein 10 (MDM10, P18409); Mitochondrial distribution and morphology protein 12 (MDM12, Q92328); Cardiolipin synthase (CMP-forming) (CRD1, Q07560); lipase Cldp1 (CENPK1137D_3078, N1P9W4); transacylase Taz1p (CENPK1137D_1833, N1NWI7)

Metabolites:
(2E)-Hexadecenoyl-CoA; 1-MLCL(0:0/16:0/16:0/16:0); 1-palmitoylglycerol 3-phosphate; 2-MLCL(16:0/16:0/16:0/0:0); CDP-DG(14:1(11Z)/18:0); CDP-DG(18:1(11Z)/20:1(13Z)); CL(14:1(11Z)/18:0/18:1(11Z)/20:1(13Z)); Coenzyme A; Cytidine monophosphate; Cytidine triphosphate; Glycerol 3-phosphate; Glycerone phosphate; Hydrogen Ion; NADP; NADPH; PA(14:1(11Z)/18:0); PG(14:1(11Z)/18:0); PGP(14:1(11Z)/18:0); Palmityl-CoA; Phosphate; Pyrophosphate; Water

Pathway: Cardiolipin Biosynthesis CL(14:1(11Z)/18:0/18:1(11Z)/20:1(13Z)) (SMP0009392, PW010250)